Fructose and mannose metabolism in Salmonella enterica subsp enterica serovar Agona str 59 F 08
Subsystem of AGORA2 Salmonella enterica subsp enterica serovar Agona str 59 F 08, a genome-scale metabolic model of Salmonella enterica subsp enterica serovar Agona str 59 F 08, version 2.01. It holds 29 reactions and 59 genes.

reaction | equation | compartment | EC | gene rule | PMID
alpha-D-mannosyl-3-phosphoglycerate phosphohydrolase | 2-(alpha-D-Mannosyl)-3-phosphoglycerate + H2O ⇌ H+ + 2(alpha-D-Mannosyl)-D-glycerate + phosphate | cytosol | - | WP_000127031.1 | -
D-Fructose 2-phosphate phosphatase | beta-D-Fructose 2-phosphate + H2O ⇌ D-Fructose + H+ + phosphate | cytosol | - | WP_000830109.1 | -
Hexokinase (D-Fructose:ATP) | ATP + D-Fructose → ADP + D-Fructose 6-phosphate + H+ | cytosol | 2.7.1.1, 2.7.1.4 | SA59_RS27375 or WP_001219283.1 | -
ADP:D-fructose-6-phosphate 1-phosphotransferase | ADP + D-Fructose 6-phosphate ⇌ AMP + D-Fructose 1,6-bisphosphate + H+ | cytosol | - | SA59_RS13370 or WP_001520529.1 or WP_000844730.1 or SA59_RS24810 or WP_000350272.1 | -
mannitol-1-phosphate 5-dehydrogenase | D-Mannitol 1-phosphate + NAD+ ⇌ D-Fructose 6-phosphate + H+ + NADH | cytosol | 1.1.1.17 | (WP_031602417.1 or SA59_RS13915) or (WP_031602417.1 or SA59_RS13915) | -
Mannose-6-Phosphate Isomerase | D-Mannose 6-phosphate ⇌ D-Fructose 6-phosphate | cytosol | 5.3.1.8 | SA59_RS23675 or SA59_RS23225 or SA59_RS21510 or SA59_RS21615 or WP_001170625.1 | -
sorbitol-6-phosphate dehydrogenase | NAD+ + D-Sorbitol 6-phosphate ⇌ D-Fructose 6-phosphate + H+ + NADH | cytosol | 1.1.1.140 | SA59_RS09820 or SA59_RS09820 | -
Ketohexokinase | ATP + D-Fructose → ADP + D-Fructose 1-phosphate + H+ | cytosol | 2.7.1.3 | SA59_RS22240 | -
D-Fructose 1-Phosphate D-Glyceraldehyde-3-Phosphate-Lyase | D-Fructose 1-phosphate ⇌ Dihydroxyacetone phosphate + D-Glyceraldehyde | cytosol | 4.1.2.13 | SA59_RS10975 | -
L-fuculose 1-phosphate aldolase | L-Fuculose 1-phosphate ⇌ Dihydroxyacetone phosphate + (S)-lactaldehyde | cytosol | 4.1.2.17 | SA59_RS10525 or SA59_RS15080 | -
Rhamnulose-1-phosphate aldolase | L-Rhamnulose 1-phosphate ⇌ Dihydroxyacetone phosphate + (S)-lactaldehyde | cytosol | 4.1.2.19 | WP_001179685.1 or SA59_RS23375 | -
Triokinase | ATP + D-Glyceraldehyde → ADP + Glyceraldehyde 3-phosphate + H+ | cytosol | 2.7.1.28 | WP_000706369.1 or SA59_RS09085 or WP_000706487.1 or SA59_RS10455 or WP_000706331.1 or SA59_RS12165 | -
xylose isomerase | D-glucose ⇌ D-Fructose | cytosol | 5.3.1.5 | (WP_001149561.1 or SA59_RS14050) or (SA59_RS22815 or WP_000790027.1) | -
ATP:erythritol 4-phosphotransferase | ATP + Erythritol ⇌ ADP + D-Erythritol 4-phosphate | cytosol | - | SA59_RS23600 or WP_000136808.1 | -
Fructose-2, 6-Bisphosphate 2-Phosphatase | beta-D-fructofuranose 2,6-bisphosphate(4-) + H2O → D-Fructose 6-phosphate + phosphate | cytosol | 3.1.3.46 | SA59_RS26510 or SA59_RS23505 or SA59_RS08935 | -
L-fucose isomerase | L-fucose ⇌ L-fuculose | cytosol | 5.3.1.25 | WP_000724126.1 or SA59_RS10535 | -
L-fuculokinase | ATP + L-fuculose → ADP + L-Fuculose 1-phosphate + H+ | cytosol | 2.7.1.51 | WP_000806795.1 or SA59_RS10540 | -
Fucokinase | ATP + L-fucose → ADP + L-Fucose 1-phosphate + H+ | cytosol | 2.7.1.52 | SA59_RS20975 or WP_000091249.1 | -
Mannose-1-Phosphate Guanylyltransferase (GDP) | GDP + H+ + D-Mannose 1-phosphate → GDP-alpha-D-mannose(2-) + phosphate | cytosol | 2.7.7.22 | (SA59_RS21510 or SA59_RS21615) or (SA59_RS21510 or SA59_RS21615) | -
GDP-D-Mannose Dehydratase | GDP-alpha-D-mannose(2-) → GDP-4-dehydro-6-deoxy-alpha-D-mannose(2-) + H2O | cytosol | 4.2.1.47 | SA59_RS21490 or WP_000048160.1 | -
GDP-L-Fucose Synthase | GDP-4-dehydro-6-deoxy-alpha-D-mannose(2-) + H+ + NADPH → GDP-L-fucose(2-) + NADP+ | cytosol | 1.1.1.271 | SA59_RS21495 | -
Alpha-galactosidase (EC 3.2.1.22) | H2O + mannotriose (beta-1,4) ⇌ D-Galactose + Melibiose | cytosol | 3.2.1.22 | SA59_RS17330 | -
mannitol:NAD+ 1-oxidoreductase | D-Mannitol + NAD+ ⇌ H+ + D-Mannose + NADH | cytosol | - | WP_000965537.1 | -
Hexokinase (D-Mannose:ATP) | ATP + D-Mannose → ADP + H+ + D-Mannose 6-phosphate | cytosol | 2.7.1.1, 2.7.1.7 | - | -
Phosphomannomutase | D-Mannose 1-phosphate ⇌ D-Mannose 6-phosphate | cytosol | 5.4.2.8 | SA59_RS21620 or WP_001103634.1 or SA59_RS21515 | -
L-rhamnose isomerase | L-Rhamnose ⇌ L-Rhamnulose | cytosol | 5.3.1.14 | (SA59_RS23370 or WP_000211462.1) or (SA59_RS23370 or WP_000211462.1) | -
rhamnulokinase | ATP + L-Rhamnulose → ADP + H+ + L-Rhamnulose 1-phosphate | cytosol | 2.7.1.5 | SA59_RS23365 or WP_000143953.1 | -
D-Sorbitol Dehydrogenase (D-Fructose Producing) | NAD+ + D-glucitol → D-Fructose + H+ + NADH | cytosol | 1.1.1.14, 1.1.1.15 | - | -
salicylaldehyde:NAD+ oxidoreductase | H2O + NAD+ + Salicylaldehyde ⇌ 2 H+ + NADH + Salicylic acid, o-Hydroxybenzoic acid | cytosol | - | WP_001289141.1 or SA59_RS14625 or WP_000799940.1 | -